C_symbiosum (DriesClose/Validation-PaRMMoSaHN): phosphatidylcholine biosynthesis III
Organism: an organism or community that the file does not name
3 reactions and 1 gene.

reaction | equation | compartment | EC | gene rule | PMID
S-Adenosyl-L-methionine:ethanolamine-phosphate N-methyltransferase | S-Adenosyl-L-methionine + Phosphoethanolamine <=> H+ + S-Adenosyl-homocysteine + N-Methylethanolamine phosphate | cytosol | 2.1.1.103 | NOEMGP_10800 | -
S-Adenosyl-L-methionine:phosphodimethylethanolamine N-methyltransferase | H+ + S-Adenosyl-homocysteine + Phosphocholine => S-Adenosyl-L-methionine + Phosphodimethylethanolamine | cytosol | 2.1.1.103 | NOEMGP_10800 | -
S-Adenosyl-L-methionine:methylethanolamine phosphate N-methyltransferase | S-Adenosyl-L-methionine + N-Methylethanolamine phosphate => H+ + S-Adenosyl-homocysteine + Phosphodimethylethanolamine | cytosol | 2.1.1.103 | NOEMGP_10800 | -